Model Exported from COBRA Toolbox (hongzhonglu/yeast_GEM_multi_omics_analysis): Fructose and mannose metabolism
Organism: Saccharomyces cerevisiae S288C
6 reactions and 7 genes.

1. mannose-1-phosphate guanylyltransferase (r_0722)
   D-mannose 1-phosphate + GTP + H+ → diphosphate + GDP-alpha-D-mannose  (cytoplasm)
   Genes: PSA1

2. phosphomannomutase (r_0902)
   D-mannose 1-phosphate ⇌ D-mannose 6-phosphate  (cytoplasm)
   Genes: SEC53

3. mannose-6-phosphate isomerase (r_0723)
   D-mannose 6-phosphate ⇌ D-fructose 6-phosphate  (cytoplasm)
   Genes: PMI40
   Note: alternative MetaNetX ID MNXR124423 (PR #220)

4. 6-phosphofructo-2-kinase (r_0090)
   ATP + D-fructose 6-phosphate → ADP + beta-D-fructose 2,6-bisphosphate + H+  (cytoplasm)
   Genes: PFK26 or PFK27

5. fructose-1-phosphate kinase (r_1797)
   ATP + D-fructose 1-phosphate → ADP + D-fructose 1,6-bisphosphate + H+  (cytoplasm)

6. D-glyceraldehyde kinase (r_4748)
   ATP + D-glyceraldehyde → ADP + glyceraldehyde 3-phosphate + H+  (cytoplasm)
   Genes: DAK1 or DAK2
   Note: New rxns from databases curation (PR #304)